polyhydroxybutanoate biosynthesis in an organism or community that the file does not name
Subsystem of GCA_029023865.1 (dienerlab/2026_strain_course), a genome-scale metabolic model of an organism or community that the file does not name. It holds 29 reactions and 4 genes.

- CoA + 3-Oxoadipyl-CoA -> Acetyl-CoA + Succinyl-CoA in the cytosol. Succinyl-CoA:acetyl-CoA C-acyltransferase (EC 2.3.1.16, 2.3.1.9), encoded by CP118969_1_609 or CP118969_1_855.
- 2 Acetyl-CoA <-> CoA + Acetoacetyl-CoA in the cytosol. Acetyl-CoA:acetyl-CoA C-acetyltransferase (EC 2.3.1.16, 2.3.1.9), encoded by CP118969_1_609 or CP118969_1_855.
- H+ + NADPH + Acetoacetyl-CoA -> NADP + (R)-3-Hydroxybutanoyl-CoA in the cytosol. (R)-3-Hydroxybutanoyl-CoA:NADP+ oxidoreductase (EC 1.1.1.36), encoded by CP118969_1_1753 or CP118969_1_955.
- 2 H+ + NADPH + Acetoacetyl-CoA -> NADP + 3-Hydroxybutanoyl-CoA in the cytosol. (S)-3-Hydroxybutanoyl-CoA:NADP+ oxidoreductase (EC 1.1.1.36), encoded by CP118969_1_1753 or CP118969_1_955.
- NAD + M_3_Hydroxybutyryl_CoA <-> 2 H+ + NADH + Acetoacetyl-CoA in the cytosol. 3_Hydroxybutyryl_CoA_reductase (EC 1.1.1.36), encoded by CP118969_1_1753 or CP118969_1_955.
- Acetyl-CoA + Propionyl-CoA <-> CoA + 2-Methylacetoacetyl-CoA in the cytosol. acetyl-CoA:propanoyl-CoA 2-C-acetyltransferase (EC 2.3.1.16, 2.3.1.9), encoded by CP118969_1_609 or CP118969_1_855.
- Acetyl-CoA + Butyryl-CoA <-> CoA + 3-Oxohexanoyl-CoA in the cytosol. butanoyl-CoA:acetyl-CoA C-butanoyltransferase (EC 2.3.1.16, 2.3.1.9), encoded by CP118969_1_609 or CP118969_1_855.
- H+ + NADPH + 3-Oxohexanoyl-CoA <-> NADP + (R)-Hydroxyhexanoyl-CoA in the cytosol. (3R)-3-Hydroxyacyl-CoA:NADP+ oxidoreductase (EC 1.1.1.36), encoded by CP118969_1_1753 or CP118969_1_955.
- Acetyl-CoA + Octanoyl-CoA <-> CoA + 3-Oxodecanoyl-CoA in the cytosol. Octanoyl-CoA:acetyl-CoA C-acyltransferase (EC 2.3.1.16, 2.3.1.9), encoded by CP118969_1_609 or CP118969_1_855.
- H+ + NADPH + 3-Oxodecanoyl-CoA <-> NADP + (R)-Hydroxydecanoyl-CoA in the cytosol. (3R)-3-Hydroxyacyl-CoA:NADP+ oxidoreductase (EC 1.1.1.36), encoded by CP118969_1_1753 or CP118969_1_955.
- Acetyl-CoA + Myristoyl-CoA <-> CoA + 3-Oxopalmitoyl-CoA in the cytosol. myristoyl-CoA:acetylCoA C-myristoyltransferase (EC 2.3.1.16, 2.3.1.9), encoded by CP118969_1_609 or CP118969_1_855.
- Acetyl-CoA + Decanoyl-CoA <-> CoA + 3-Oxododecanoyl-CoA in the cytosol. Decanoyl-CoA:acetyl-CoA C-acyltransferase (EC 2.3.1.16, 2.3.1.9), encoded by CP118969_1_609 or CP118969_1_855.
- H+ + NADPH + 3-Oxododecanoyl-CoA <-> NADP + (R)-3-Hydroxydodecanoyl-CoA in the cytosol. (R)-Hydroxyacyl-CoA:NADP oxidoreductase (EC 1.1.1.36), encoded by CP118969_1_1753 or CP118969_1_955.
- Acetyl-CoA + Hexanoyl-CoA <-> CoA + 3-Oxooctanoyl-CoA in the cytosol. Hexanoyl-CoA:acetyl-CoA C-acyltransferase (EC 2.3.1.16, 2.3.1.9), encoded by CP118969_1_609 or CP118969_1_855.
- H+ + NADPH + 3-Oxooctanoyl-CoA <-> NADP + (R)-Hydroxyoctanoyl-CoA in the cytosol. (3R)-3-Hydroxyacyl-CoA:NADP+ oxidoreductase (EC 1.1.1.36), encoded by CP118969_1_1753 or CP118969_1_955.
- CoA + Benzoyl acetyl-CoA <-> H+ + Acetyl-CoA + Benzoyl-CoA in the cytosol. rxn03796 (EC 2.3.1.16, 2.3.1.9), encoded by CP118969_1_609 or CP118969_1_855.
- Acetyl-CoA + Acyl-CoA <-> CoA + 3-Oxoacyl-CoA in the cytosol. Acyl-CoA:acetyl-CoA C-acyltransferase (EC 2.3.1.16, 2.3.1.9), encoded by CP118969_1_609 or CP118969_1_855.
- NADP + (R)-3-Hydroxyacyl-CoA <-> H+ + NADPH + 3-Oxoacyl-CoA in the cytosol. (3R)-3-Hydroxyacyl-CoA:NADP+ oxidoreductase (EC 1.1.1.36), no gene assigned.
- Acetyl-CoA + Lauroyl-CoA <-> CoA + 3-Oxotetradecanoyl-CoA in the cytosol. Lauroyl-CoA:acetyl-CoA C-acyltransferase (EC 2.3.1.16, 2.3.1.9), encoded by CP118969_1_609 or CP118969_1_855.
- H+ + NADPH + 3-Oxotetradecanoyl-CoA <-> NADP + (R)-3-hydroxytetradecanoyl-coa in the cytosol. (3R)-3-Hydroxyacyl-CoA:NADP+ oxidoreductase (EC 1.1.1.36), encoded by CP118969_1_1753 or CP118969_1_955.
- Acetyl-CoA + OPC6-CoA <-> CoA + 3-Oxo-OPC8-CoA in the cytosol. rxn07681 (EC 2.3.1.16, 2.3.1.9), encoded by CP118969_1_609 or CP118969_1_855.
- Acetyl-CoA + OPC4-CoA <-> CoA + 3-Oxo-OPC6-CoA in the cytosol. rxn07685 (EC 2.3.1.16, 2.3.1.9), encoded by CP118969_1_609 or CP118969_1_855.
- Acetyl-CoA + (+)-7-Isojasmonic acid CoA <-> CoA + 3-Oxo-OPC4-CoA in the cytosol. rxn07689 (EC 2.3.1.16, 2.3.1.9), encoded by CP118969_1_609 or CP118969_1_855.
- Acetyl-CoA + (4Z,7Z,10Z,13Z,16Z,19Z)-Docosahexaenoyl-CoA <-> CoA + (6Z,9Z,12Z,15Z,18Z,21Z)-3-Oxotetracosahexa-6,9,12,15,18,21-enoyl-CoA in the cytosol. rxn07727 (EC 2.3.1.16, 2.3.1.9), encoded by CP118969_1_609 or CP118969_1_855.
- Acetyl-CoA + (4Z,7Z,10Z,13Z,16Z)-Docosapentaenoyl-CoA <-> CoA + (6Z,9Z,12Z,15Z,18Z)-3-Oxotetracosapenta-6,9,12,15,18-enoyl-CoA in the cytosol. rxn07743 (EC 2.3.1.16, 2.3.1.9), encoded by CP118969_1_609 or CP118969_1_855.
- CoA + 7-Methyl-3-oxo-6-octenoyl-CoA <-> Acetyl-CoA + 5-Methylhex-4-enoyl-CoA in the cytosol. 7-methyl-3-oxo-6-octenoyl-CoA:acetyl-CoA C-acyltransferase (EC 2.3.1.16, 2.3.1.9), encoded by CP118969_1_609 or CP118969_1_855.
- CoA + 5-Methyl-3-oxo-4-hexenoyl-CoA <-> H+ + Acetyl-CoA + Dimethylacryloyl-CoA in the cytosol. 3-methylcrotonyl-CoA:acetyl-CoA C-acyltransferase (EC 2.3.1.16, 2.3.1.9), encoded by CP118969_1_609 or CP118969_1_855.
- CoA + 3alpha,7alpha-Dihydroxy-5beta-24-oxocholestanoyl-CoA -> Propionyl-CoA + Chenodeoxyglycocholoyl-CoA in the cytosol. acetyl-CoA C-acyltransferase, putative / 3-ketoacyl-CoA thiolase, putative (EC 2.3.1.16, 2.3.1.9), encoded by CP118969_1_609 or CP118969_1_855.
- CoA + 3-Oxostearoyl-CoA -> H+ + Acetyl-CoA + Palmitoyl-CoA in the cytosol. 3-ketoacyl-CoA thiolase (EC 2.3.1.16, 2.3.1.9), encoded by CP118969_1_609 or CP118969_1_855.